filtered-Reactions.tbl (DriesClose/Validation-PaRMMoSaHN): UDP-N-acetyl-alpha-D-mannosaminouronate biosynthesis
Organism: an organism or community that the file does not name
3 reactions and 1 gene.

reaction | equation | compartment | EC | gene rule | PMID
UDP-N-acetyl-D-glucosamine 2-epimerase | H2O + UDP-N-acetylglucosamine => UDP + N-Acetyl-D-mannosamine | cytosol | 5.1.3.14 | NOEMGP_17140 | -
UDP-N-acetyl-D-glucosamine 2-epimerase | UDP-N-acetylglucosamine <=> UDP-N-acetyl-D-mannosamine | cytosol | 5.1.3.14 | NOEMGP_17140 | -
N-acetyl-D-mannosamine N-acetylmannosaminohydrolase | H2O + UDP-N-acetyl-D-mannosamine => UDP + N-Acetyl-D-mannosamine | cytosol | 5.1.3.14 | NOEMGP_17140 | -